AGORA2 Blautia massiliensis GD9: Vitamin B2 metabolism
Organism: Blautia massiliensis GD9
10 reactions and 10 genes.

- D-ribulose 5-phosphate(2-) => 3,4-dihydroxy-2-butanone 4-phosphate + Formate + proton in the cytosol. 3,4-Dihydroxy-2-butanone-4-phosphate synthase (EC 4.1.99.12), encoded by BN3261_RS04645 and BN3261_RS04645. MetaNetX MNXR26412.
- 4-(1-D-Ribitylamino)-5-aminouracil + 3,4-dihydroxy-2-butanone 4-phosphate => 6,7-Dimethyl-8-(1-D-ribityl)lumazine + 2 Water + hydrogenphosphate in the cytosol. riboflavin synthase (EC 2.5.1.9), encoded by BN3261_RS04650. MetaNetX MNXR82301.
- 2 6,7-Dimethyl-8-(1-D-ribityl)lumazine => 4-(1-D-Ribitylamino)-5-aminouracil + Riboflavin in the cytosol. riboflavin synthase (EC 2.5.1.9), encoded by BN3261_RS04640. MetaNetX MNXR84099.
- ATP + Riboflavin => ADP + FMN + proton in the cytosol. Riboflavin Kinase (EC 2.7.1.26), encoded by BN3261_RS00595 and BN3261_RS00595. KEGG R00549; MetaNetX MNXR103429.
- ATP + FMN + proton => Flavin adenine dinucleotide oxidized + Diphosphate in the cytosol. FMN Adenylyltransferase (EC 2.7.7.2), encoded by BN3261_RS00595 and BN3261_RS00595. Rhea 17240; KEGG R00161; MetaNetX MNXR95501.
- GTP + 3 Water => 2,5-Diamino-6-hydroxy-4-(5-phosphoribosylamino)-pyrimidine + Formate + 2 proton + Diphosphate in the cytosol. GTP cyclohydrolase II (EC 3.5.4.25), encoded by BN3261_RS04645. MetaNetX MNXR2835.
- 2,5-Diamino-6-hydroxy-4-(5-phosphoribosylamino)-pyrimidine + Water + proton => 5-Amino-6-(5-phosphoribosylamino)uracil + Ammonium in the cytosol. diaminohydroxyphosphoribosylaminopyrimidine deaminase (EC 3.5.4.26), encoded by BN3261_RS04635 and BN3261_RS04635. MetaNetX MNXR82287.
- 5-Amino-6-(5-phosphoribosylamino)uracil + proton + Nicotinamide adenine dinucleotide phosphate - reduced => 5-Amino-6-(5-phosphoribitylamino)uracil + Nicotinamide adenine dinucleotide phosphate in the cytosol. 5-amino-6-(5-phosphoribosylamino)uracil reductase (EC 1.1.1.193), encoded by BN3261_RS04635. MetaNetX MNXR745.
- ATP + GTP => AMP + Guanosine 3-diphosphate 5-triphosphate + proton in the cytosol. GTP diphosphokinase (EC 2.7.6.5), encoded by BN3261_RS04505 or (BN3261_RS09000 or BN3261_RS05890 or BN3261_RS05030). MetaNetX MNXR69192.
- Water + NMN => hydrogenphosphate + N-Ribosylnicotinamide in the cytosol. 5-Nucleotidase (dTMP) (EC 3.1.3.35, 3.1.3.5, 3.1.3.89), encoded by BN3261_RS10875. MetaNetX MNXR15016.

Genes: BN3261_RS04635, BN3261_RS04645, BN3261_RS00595, BN3261_RS04505, BN3261_RS09000, BN3261_RS05890, BN3261_RS05030, BN3261_RS10875, BN3261_RS04650, BN3261_RS04640